Pathway: Thiamine metabolism - Geobacter sp. 60473
KEGG pathway gec00730
Organism: Geobacter sp. 60473 (Prokaryotes > Bacteria > Thermodesulfobacteriota > Geobacter)
Projected from a reference pathway through KEGG orthologs, so not all of it need apply to this organism.
Only part of this genome's gene assignments is listed here.
Class: Metabolism > Metabolism of cofactors and vitamins

## Thiamine biosynthesis, archaea, AIR (+ NAD+) => TMP/TPP (module M00896, partly present)
(1) Glycine + NAD+ => ADP-5-ethyl-4-methylthiazole-2-carboxylate. Reaction R12026.
(2) ADP-5-ethyl-4-methylthiazole-2-carboxylate => 2-(2-Carboxy-4-methylthiazol-5-yl)ethyl phosphate. Reaction R10711.
(3) New starting compound: Aminoimidazole ribotide => 4-Amino-2-methyl-5-(phosphooxymethyl)pyrimidine. Aminoimidazole ribotide + S-Adenosyl-L-methionine <=> 4-Amino-2-methyl-5-(phosphooxymethyl)pyrimidine + 5'-Deoxyadenosine + L-Methionine + Formate + CO (R03472, EC 4.1.99.17). Catalysed by phosphomethylpyrimidine synthase: thiC_1 (GEO60473_00600).
(4) 4-Amino-2-methyl-5-(phosphooxymethyl)pyrimidine => 4-Amino-5-hydroxymethyl-2-methylpyrimidine diphosphate. ATP + 4-Amino-2-methyl-5-(phosphooxymethyl)pyrimidine <=> ADP + 4-Amino-5-hydroxymethyl-2-methylpyrimidine diphosphate (R04509, EC 2.7.4.7). Catalysed by hydroxymethylpyrimidine kinase / phosphomethylpyrimidine kinase / thiamine-phosphate diphosphorylase: thiD (GEO60473_00610).
(5) 4-Amino-5-hydroxymethyl-2-methylpyrimidine diphosphate + 2-(2-Carboxy-4-methylthiazol-5-yl)ethyl phosphate => Thiamin monophosphate. 4-Amino-5-hydroxymethyl-2-methylpyrimidine diphosphate + 2-(2-Carboxy-4-methylthiazol-5-yl)ethyl phosphate <=> Thiamin monophosphate + Diphosphate + CO2 (R10712, EC 2.5.1.3). Catalysed by thiamine-phosphate pyrophosphorylase: thiE (GEO60473_00440); hydroxymethylpyrimidine kinase / phosphomethylpyrimidine kinase / thiamine-phosphate diphosphorylase: thiD.
(6) Thiamin monophosphate => Thiamin diphosphate. ATP + Thiamin monophosphate <=> ADP + Thiamin diphosphate (R00617, EC 2.7.4.16). Catalysed by thiamine-monophosphate kinase: thiL (GEO60473_26110).

## Thiamine salvage pathway, HMP/HET => TMP (module M00899, partly present)
(1) 5-(2-Hydroxyethyl)-4-methylthiazole => 4-Methyl-5-(2-phosphooxyethyl)thiazole. Reaction R04448.
(2) New starting compound: 4-Amino-5-hydroxymethyl-2-methylpyrimidine => 4-Amino-2-methyl-5-(phosphooxymethyl)pyrimidine. ATP + 4-Amino-5-hydroxymethyl-2-methylpyrimidine <=> ADP + 4-Amino-2-methyl-5-(phosphooxymethyl)pyrimidine (R03471, EC 2.7.1.49). Catalysed by hydroxymethylpyrimidine kinase / phosphomethylpyrimidine kinase / thiamine-phosphate diphosphorylase: thiD.
(3) 4-Amino-2-methyl-5-(phosphooxymethyl)pyrimidine => 4-Amino-5-hydroxymethyl-2-methylpyrimidine diphosphate. Reaction R04509 (thiD), as in step 4 of module M00896.
(4) 4-Amino-5-hydroxymethyl-2-methylpyrimidine diphosphate + 4-Methyl-5-(2-phosphooxyethyl)thiazole => Thiamin monophosphate. 4-Amino-5-hydroxymethyl-2-methylpyrimidine diphosphate + 4-Methyl-5-(2-phosphooxyethyl)thiazole <=> Diphosphate + Thiamin monophosphate (R03223, EC 2.5.1.3). Catalysed by thiamine-phosphate pyrophosphorylase: thiE; hydroxymethylpyrimidine kinase / phosphomethylpyrimidine kinase / thiamine-phosphate diphosphorylase: thiD.

## Further reactions
Thiamin monophosphate => Thiamine. Thiamin monophosphate + H2O <=> Thiamine + Orthophosphate (R02135, EC 3.1.3.100). Catalysed by ribosome biogenesis GTPase / thiamine phosphate phosphatase: rsgA (GEO60473_04490).
Thiamin diphosphate => Thiamin monophosphate. Thiamin diphosphate + H2O <=> Thiamin monophosphate + Orthophosphate (R00615, EC 3.6.1.-). Catalysed by ribosome biogenesis GTPase / thiamine phosphate phosphatase: rsgA.
D-Glyceraldehyde 3-phosphate + Pyruvate => 1-Deoxy-D-xylulose 5-phosphate. Pyruvate + D-Glyceraldehyde 3-phosphate <=> 1-Deoxy-D-xylulose 5-phosphate + CO2 (R05636, EC 2.2.1.7). Catalysed by 1-deoxy-D-xylulose-5-phosphate synthase: dxs_1 (GEO60473_01390), dxs_2 (GEO60473_12130).
